One subsystem of Path2Models BMID000000142393, a genome-scale metabolic model of Actinoplanes sp. (strain ATCC 31044 / CBS 674.73 / SE50/110): 3 reactions and 4 genes.
The model assigns no subsystems; reactions are grouped by the KEGG pathway of their KEGG reaction, so a group may be only a fragment of its pathway. Arrows are two-way because the pipeline did not curate directions.

reaction | equation | compartment | EC | gene rule | PMID
4-keto-anhydrotetracycline:FADH2 oxidoreductase (7-halogenating) | 2 H2O + FAD + 4-Dedimethylamine-4-oxo-anhydro-7-Cl-tetracycline ⇌ H(+) + FADH2 + dioxygen + Cl(-) + 4-Dedimethylamino-4-oxo-anhydrotetracycline | intracellular | 1.14.14.- | ACPL_6150 | -
R09305 | H2O + Octaketide bicyclic intermediate ⇌ 7,9,12-Octaketide intermediate 3 | intracellular | 4.-.-.- | ACPL_2714 | -
FMNH2:NAD+ oxidoreductase | 2 H(+) + NADH(2-) + flavin mononucleotide ⇌ FMNH2 + NAD(+) | intracellular | 1.5.1.-, 1.5.1.29, 1.5.1.39, 1.5.1.41, 1.5.1.42 | ACPL_2972 or ACPL_6801 | -

Genes: ACPL_6150, ACPL_2714, ACPL_2972, ACPL_6801

Subsystem: Biosynthesis of type II polyketide products